SRR9220044.asm1 (Gibbons-Lab/2021_microbiome_course_data): Glutamate metabolism
Organism: an organism or community that the file does not name
8 reactions and 14 genes.
The model file names no subsystems; reactions are grouped by the subsystem or pathway that their identifiers have in BiGG, VMH, KEGG or MetaCyc, so a group may be only a fragment of its pathway.

1. Glutaminase (GLUNpp), EC 1.4.1.13, 1.4.7.1, 3.5.1.2, 3.5.1.38, 4.3.3.6, 6.3.4.2, 6.3.5.2, 6.3.5.4, 6.3.5.5
   L-Glutamine + H2O -> L-Glutamate + Ammonium  (periplasm)
   Genes: k141_11_8

2. UDP N acetylglucosamine diphosphorylase (UDPACGLP), EC 2.7.7.23
   N-Acetyl-D-glucosamine 1-phosphate + H+ + UTP <-> Diphosphate + UDP-N-acetyl-D-galactosamine  (cytosol)
   Genes: k141_79_20

3. Glutamine synthetase (GLNS), EC 6.3.1.2
   ATP + L-Glutamate + Ammonium -> ADP + L-Glutamine + H+ + Phosphate  (cytosol)
   Genes: k141_52_8

4. Glutaminase (GLUN), EC 1.4.1.13, 1.4.7.1, 3.5.1.2, 3.5.1.38, 4.3.3.6, 6.3.4.2, 6.3.5.2, 6.3.5.4, 6.3.5.5
   L-Glutamine + H2O -> L-Glutamate + Ammonium  (cytosol)
   Genes: k141_11_8 or k141_121_13 or k141_130_50 or k141_149_23 or k141_16_27 or k141_68_8 or k141_68_9

5. Glutamate dehydrogenase  NAD (GLUDxi), EC 1.4.1.2, 1.4.1.3, 1.4.1.4
   L-Glutamate + H2O + NAD+ <-> 2-Oxoglutarate + H+ + NADH + Ammonium  (cytosol)
   Genes: k141_171_2

6. Glutamate dehydrogenase (NADP) (GLUDy), EC 1.4.1.13, 1.4.1.3, 1.4.1.4
   L-Glutamate + H2O + NADP+ <-> 2-Oxoglutarate + H+ + NADPH + Ammonium  (cytosol)
   Genes: k141_171_2

7. Glutamate synthase  NADH2 (GLUSx), EC 1.4.1.14
   2-Oxoglutarate + L-Glutamine + H+ + NADH -> 2 L-Glutamate + NAD+  (cytosol)
   Genes: k141_130_50 or k141_68_47 or k141_73_96

8. Glutamate synthase (NADPH) (GLUSy), EC 1.4.1.13
   2-Oxoglutarate + L-Glutamine + H+ + NADPH -> 2 L-Glutamate + NADP+  (cytosol)
   Genes: k141_115_57 or k141_130_50 or k141_56_16 or k141_73_96

Genes: k141_52_8, k141_171_2, k141_11_8, k141_121_13, k141_130_50, k141_149_23, k141_16_27, k141_68_8, k141_68_9, k141_68_47, k141_73_96, k141_115_57, k141_56_16, k141_79_20